A KEGG organism pathway
Organism: Sorex fumeus (smoky shrew) (Eukaryotes > Animals > Mammals > Eulipotyphla) (part 3 of 3)
The steps and any description are KEGG's general ones. This genome's genes are matched to them by orthology.

## Further reactions
- N6-(L-1,3-Dicarboxypropyl)-L-lysine <=> L-Lysine. N6-(L-1,3-Dicarboxypropyl)-L-lysine + NADP+ + H2O <=> L-Lysine + 2-Oxoglutarate + NADPH + H+ (R00716, EC 1.5.1.8). Catalysed by alpha-aminoadipic semialdehyde synthase: AASS.
- L-2-Aminoadipate <=> L-2-Aminoadipate 6-semialdehyde. L-2-Aminoadipate 6-semialdehyde + NAD+ + H2O <=> L-2-Aminoadipate + NADH + H+ (R03102, EC 1.2.1.31). Catalysed by aldehyde dehydrogenase family 7 member A1: ALDH7A1.
- L-2-Aminoadipate <=> L-2-Aminoadipate 6-semialdehyde. L-2-Aminoadipate 6-semialdehyde + NADP+ + H2O <=> L-2-Aminoadipate + NADPH + H+ (R03103, EC 1.2.1.31). Catalysed by aldehyde dehydrogenase family 7 member A1: ALDH7A1.
- Cephalosporin C <=> (7R)-7-(5-Carboxy-5-oxopentanoyl)aminocephalosporinate. Cephalosporin C + H2O + Oxygen <=> (7R)-7-(5-Carboxy-5-oxopentanoyl)aminocephalosporinate + Ammonia + Hydrogen peroxide (R07400, EC 1.4.3.3). Catalysed by D-amino-acid oxidase: DAO (130023915).
- S-Adenosyl-L-methionine <=> S-Adenosylmethioninamine. S-Adenosyl-L-methionine + H+ <=> S-Adenosylmethioninamine + CO2 (R00178, EC 4.1.1.50). Catalysed by S-adenosylmethionine decarboxylase: AMD1 (130033541).
- L-Arginine <=> Urea + L-Ornithine. L-Arginine + H2O <=> L-Ornithine + Urea (R00551, EC 3.5.3.1). Catalysed by arginase: ARG1 (130034669), ARG2 (130041421).
- L-Arginine <=> L-Citrulline. 2 L-Arginine + 4 Oxygen + 3 NADPH + 3 H+ <=> 2 Nitric oxide + 2 L-Citrulline + 3 NADP+ + 4 H2O (R00557, EC 1.14.13.39). Catalysed by nitric-oxide synthase, brain: NOS1 (130039196); nitric-oxide synthase, inducible: NOS2 (130035025); nitric-oxide synthase, endothelial: NOS3 (130042645).
- L-Arginine <=> Agmatine. L-Arginine <=> Agmatine + CO2 (R00566, EC 4.1.1.19). Catalysed by arginine decarboxylase: AZIN2 (130031895).
- Propanoyl-CoA <=> (S)-Methylmalonyl-CoA. ATP + Propanoyl-CoA + HCO3- <=> ADP + Orthophosphate + (S)-Methylmalonyl-CoA (R01859, EC 6.4.1.3). Catalysed by propionyl-CoA carboxylase alpha subunit: PCCA (130019190); propionyl-CoA carboxylase beta subunit: PCCB (130030359).
- Isocitrate <=> 2-Oxoglutarate. Isocitrate + NAD+ <=> 2-Oxoglutarate + CO2 + NADH + H+ (R00709, EC 1.1.1.41). Catalysed by isocitrate dehydrogenase (NAD+): IDH3G (130017937), IDH3A (130023605), IDH3B (130030195).
- Isocitrate <=> Oxalosuccinate. Isocitrate + NADP+ <=> Oxalosuccinate + NADPH + H+ (R01899, EC 1.1.1.42). Catalysed by isocitrate dehydrogenase: IDH1 (130020955), IDH2 (130023456).
- Oxalosuccinate <=> 2-Oxoglutarate. Oxalosuccinate <=> 2-Oxoglutarate + CO2 (R00268, EC 1.1.1.42). Catalysed by isocitrate dehydrogenase: IDH1, IDH2.
- (S)-Malate <=> Fumarate. (S)-Malate <=> Fumarate + H2O (R01082, EC 4.2.1.2). Catalysed by fumarate hydratase, class II: FH (130045118).
- D-Glucose 1-phosphate <=> alpha-D-Glucose 6-phosphate (R00959, EC 5.4.2.2). Catalysed by phosphoglucomutase: PGM1 (130031032); phosphoglucomutase / phosphopentomutase: PGM2 (130033990).
- alpha-D-Glucose 6-phosphate <=> beta-D-Glucose 6-phosphate (R02739, EC 5.3.1.9). Catalysed by glucose-6-phosphate isomerase: GPI (130043806).
- beta-D-Glucose 6-phosphate <=> D-Glucono-1,5-lactone 6-phosphate. beta-D-Glucose 6-phosphate + NADP+ <=> D-Glucono-1,5-lactone 6-phosphate + NADPH + H+ (R02736, EC 1.1.1.363, 1.1.1.49). Catalysed by glucose-6-phosphate 1-dehydrogenase: G6PD (130017944); hexose-6-phosphate dehydrogenase: H6PD (130020362).
- D-Glucono-1,5-lactone 6-phosphate <=> 6-Phospho-D-gluconate. D-Glucono-1,5-lactone 6-phosphate + H2O <=> 6-Phospho-D-gluconate (R02035, EC 3.1.1.31). Catalysed by 6-phosphogluconolactonase: PGLS (130028956); hexose-6-phosphate dehydrogenase: H6PD.
- 6-Phospho-D-gluconate <=> D-Ribulose 5-phosphate. 6-Phospho-D-gluconate + NADP+ <=> D-Ribulose 5-phosphate + CO2 + NADPH + H+ (R01528, EC 1.1.1.44). Catalysed by 6-phosphogluconate dehydrogenase: PGD (130020365).
- 6-Phospho-D-gluconate <=> D-Ribulose 5-phosphate. 6-Phospho-D-gluconate + NAD+ <=> D-Ribulose 5-phosphate + CO2 + NADH + H+ (R10221, EC 1.1.1.343). Catalysed by 6-phosphogluconate dehydrogenase: PGD.
- beta-D-Glucose 6-phosphate <=> D-Glucono-1,5-lactone 6-phosphate. beta-D-Glucose 6-phosphate + NAD+ <=> D-Glucono-1,5-lactone 6-phosphate + NADH + H+ (R10907, EC 1.1.1.363). Catalysed by glucose-6-phosphate 1-dehydrogenase: G6PD.
- alpha-D-Glucose 6-phosphate <=> beta-D-Fructose 6-phosphate (R02740, EC 5.3.1.9). Catalysed by glucose-6-phosphate isomerase: GPI.
- alpha-D-Glucose 6-phosphate <=> D-Fructose 6-phosphate (R13199, EC 5.3.1.9). Catalysed by glucose-6-phosphate isomerase: GPI.
- D-Glucose 1-phosphate <=> D-Glucose 6-phosphate (R08639, EC 5.4.2.2). Catalysed by phosphoglucomutase: PGM1.
- D-Glucose 6-phosphate <=> D-Glucose. ATP + D-Glucose <=> ADP + D-Glucose 6-phosphate (R00299, EC 2.7.1.1, 2.7.1.2). Catalysed by hexokinase: HK3 (130022296), HK1 (130022656), HKDC1 (130022700), HK2 (130024121); glucokinase: GCK (130022687).
- D-Glucono-1,5-lactone <=> D-Gluconic acid. D-Glucono-1,5-lactone + H2O <=> D-Gluconic acid (R01519, EC 3.1.1.17). Catalysed by gluconolactonase: RGN (130016630), 130042846.
- D-Gluconic acid <=> 6-Phospho-D-gluconate. ATP + D-Gluconic acid <=> ADP + 6-Phospho-D-gluconate (R01737, EC 2.7.1.12). Catalysed by gluconokinase: IDNK (130031263), 130042618.
- D-Glucose 6-phosphate <=> D-Glucose. D-Glucose 6-phosphate + H2O <=> D-Glucose + Orthophosphate (R00303, EC 3.1.3.9). Catalysed by glucose-6-phosphatase: G6PC2 (130019657), G6PC3 (130035126), G6PC1 (130035894).
- D-Glucose 6-phosphate <=> D-Fructose 6-phosphate (R00771, EC 5.3.1.9). Catalysed by glucose-6-phosphate isomerase: GPI.
- D-Glucose 6-phosphate <=> 1D-myo-Inositol 3-phosphate (R07324, EC 5.5.1.4). Catalysed by myo-inositol-1-phosphate synthase: ISYNA1 (130028661).
- 1D-myo-Inositol 3-phosphate <=> myo-Inositol. 1D-myo-Inositol 3-phosphate + H2O <=> myo-Inositol + Orthophosphate (R01187, EC 3.1.3.25). Catalysed by myo-inositol-1(or 4)-monophosphatase: IMPA1 (130019240), IMPA2 (130045363).
- Starch <=> D-Glucose 1-phosphate. Starch + Orthophosphate <=> Amylose + D-Glucose 1-phosphate (R02111, EC 2.4.1.1). Catalysed by glycogen phosphorylase: PYGM (130039757), PYGL (130041908), PYGB (130045298); glycogen debranching enzyme: AGL (130046180).
- Starch <=> Maltose + Dextrin. Starch <=> Dextrin + Maltose (R02112, EC 3.2.1.1). Catalysed by alpha-amylase: 130046148.
- Maltodextrin <=> Maltose. Maltodextrin + H2O <=> Maltose (R11262, EC 3.2.1.1). Catalysed by alpha-amylase: 130046148.
- alpha,alpha-Trehalose <=> D-Glucose. alpha,alpha-Trehalose + H2O <=> 2 D-Glucose (R00010, EC 3.2.1.28). Catalysed by alpha,alpha-trehalase: TREH (130016915).
- Succinate <=> Succinyl-CoA. GTP + Succinate + CoA <=> GDP + Orthophosphate + Succinyl-CoA (R00432, EC 6.2.1.4). Catalysed by succinyl-CoA synthetase alpha subunit: SUCLG1 (130024729), 130031515, 130041370; succinyl-CoA synthetase beta subunit: SUCLA2 (130019257), SUCLG2 (130034066).
- Succinate <=> Succinyl-CoA. ITP + Succinate + CoA <=> IDP + Orthophosphate + Succinyl-CoA (R00727, EC 6.2.1.4). Catalysed by succinyl-CoA synthetase alpha subunit: SUCLG1, 130031515, 130041370; succinyl-CoA synthetase beta subunit: SUCLA2, SUCLG2.
- Succinate <=> Fumarate. Quinone + Succinate <=> Hydroquinone + Fumarate (R02164, EC 1.3.5.1). Catalysed by succinate dehydrogenase (ubiquinone) flavoprotein subunit: SDHA (130042933); succinate dehydrogenase (ubiquinone) iron-sulfur subunit: SDHB (130031713); succinate dehydrogenase (ubiquinone) cytochrome b560 subunit: SDHC (130045079); succinate dehydrogenase (ubiquinone) membrane anchor subunit: SDHD (130016808).
- L-Threonine <=> 2-Oxobutanoate. L-Threonine <=> 2-Oxobutanoate + Ammonia (R00996, EC 4.3.1.19). Catalysed by L-serine/L-threonine ammonia-lyase: SDSL, SDS.
- Fe-coproporphyrin III <=> Coproporphyrin III. Fe-coproporphyrin III + 2 H+ <=> Coproporphyrin III + Fe2+ (R11329, EC 4.99.1.9). Catalysed by protoporphyrin/coproporphyrin ferrochelatase: FECH.
- Aminofructose 6-phosphate <=> Iminoerythrose 4-phosphate. Aminofructose 6-phosphate + D-Ribose 5-phosphate <=> Iminoerythrose 4-phosphate + Sedoheptulose 7-phosphate (R06590, EC 2.2.1.1). Catalysed by transketolase: TKTL1, TKTL2, TKT.
- Cadaverine <=> 5-Aminopentanal. Cadaverine + H2O + Oxygen <=> 5-Aminopentanal + Ammonia + Hydrogen peroxide (R06740, EC 1.4.3.21). Catalysed by primary-amine oxidase: AOC2, AOC3.
- AMP <=> ADP. ADP + H2O <=> AMP + Orthophosphate (R00122, EC 3.6.1.5). Catalysed by apyrase: ENTPD1, ENTPD3, ENTPD8.
- AMP <=> ADP. ATP + AMP <=> 2 ADP (R00127, EC 2.7.4.3). Catalysed by adenylate kinase: AK7 (130017575), AK1 (130018004), 130018860, AK4 (130031117), AK2 (130031904), AK5 (130032115), 130040669; adenylate kinase: AK6 (130021788), 130035903; adenylate/nucleoside-diphosphate kinase: AK9.
- AMP <=> IMP. AMP + H2O <=> IMP + Ammonia (R00181, EC 3.5.4.6). Catalysed by AMP deaminase: AMPD1 (130015761), AMPD3 (130025170), AMPD2 (130046121).
- IMP <=> 1-(5'-Phosphoribosyl)-5-formamido-4-imidazolecarboxamide. IMP + H2O <=> 1-(5'-Phosphoribosyl)-5-formamido-4-imidazolecarboxamide (R01127, EC 3.5.4.10). Catalysed by phosphoribosylaminoimidazolecarboxamide formyltransferase / IMP cyclohydrolase: ATIC (130021021).
- IMP <=> Xanthosine 5'-phosphate. IMP + NAD+ + H2O <=> Xanthosine 5'-phosphate + NADH + H+ (R01130, EC 1.1.1.205). Catalysed by IMP dehydrogenase: IMPDH1 (130027472), IMPDH2 (130037695).
- Xanthosine 5'-phosphate <=> Xanthine. Xanthosine 5'-phosphate + Diphosphate <=> Xanthine + 5-Phospho-alpha-D-ribose 1-diphosphate (R02142, EC 2.4.2.8). Catalysed by hypoxanthine phosphoribosyltransferase: HPRT1 (130038300).
- Xanthosine 5'-phosphate <=> Xanthosine. Xanthosine 5'-phosphate + H2O <=> Xanthosine + Orthophosphate (R02719, EC 3.1.3.5). Catalysed by 5'-nucleotidase: NT5C2 (130029895), NT5C1A (130032092), NT5C1B (130032365), NT5M (130044133), NT5C (130045179); 5'-nucleotidase: NT5E (130019294).
- Xanthosine <=> Xanthine. Xanthosine + Orthophosphate <=> Xanthine + alpha-D-Ribose 1-phosphate (R02297, EC 2.4.2.1). Catalysed by purine-nucleoside phosphorylase: PNP (130041806).
- AMP <=> ADP. Nucleoside triphosphate + AMP <=> NDP + ADP (R00333, EC 2.7.4.10). Catalysed by nucleoside-triphosphate--adenylate kinase: AK3 (130016220).
- L-Asparagine <=> L-Aspartate. L-Asparagine + H2O <=> L-Aspartate + Ammonia (R00485, EC 3.5.1.1). Catalysed by L-asparaginase / beta-aspartyl-peptidase: 130039866.
- Sulfate <=> Adenylyl sulfate. ATP + Sulfate <=> Diphosphate + Adenylyl sulfate (R00529, EC 2.7.7.4). Catalysed by 3'-phosphoadenosine 5'-phosphosulfate synthase: PAPSS1 (130023461), PAPSS2 (130029508).
- L-Asparagine <=> L-Aspartate. ATP + L-Aspartate + L-Glutamine + H2O <=> AMP + Diphosphate + L-Asparagine + L-Glutamate (R00578, EC 6.3.5.4). Catalysed by asparagine synthase (glutamine-hydrolysing): ASNS (130027432).
- N-Acetylornithine <=> L-Ornithine. N-Acetylornithine + H2O <=> Acetate + L-Ornithine (R00669, EC 3.5.1.14). Catalysed by aminoacylase: ACY1 (130037890).
- (S)-Lactate <=> Pyruvate. (S)-Lactate + NAD+ <=> Pyruvate + NADH + H+ (R00703, EC 1.1.1.27). Catalysed by L-lactate dehydrogenase: 130034421, 130041103, LDHB (130042402), 130043062.
- Ethanol <=> Acetaldehyde. Ethanol + NADP+ <=> Acetaldehyde + NADPH + H+ (R00746, EC 1.1.1.2). Catalysed by alcohol dehydrogenase (NADP+): AKR1A1 (130039079).
- Ethanol <=> Acetaldehyde. Ethanol + NAD+ <=> Acetaldehyde + NADH + H+ (R00754, EC 1.1.1.1). Catalysed by S-(hydroxymethyl)glutathione dehydrogenase / alcohol dehydrogenase: 130023803, 130026631; alcohol dehydrogenase 1/7: 130023755, 130023757, 130023758, ADH7 (130023759), 130023760.
- 5-Phosphoribosylamine <=> 5-Phospho-alpha-D-ribose 1-diphosphate. 5-Phosphoribosylamine + Diphosphate + L-Glutamate <=> L-Glutamine + 5-Phospho-alpha-D-ribose 1-diphosphate + H2O (R01072, EC 2.4.2.14). Catalysed by amidophosphoribosyltransferase: PPAT (130020740).
- L-Leucine <=> 4-Methyl-2-oxopentanoate. L-Leucine + 2-Oxoglutarate <=> 4-Methyl-2-oxopentanoate + L-Glutamate (R01090, EC 2.6.1.42). Catalysed by branched-chain amino acid aminotransferase: BCAT1, BCAT2.
- Butanoyl-CoA <=> Crotonoyl-CoA. Butanoyl-CoA + FAD <=> FADH2 + Crotonoyl-CoA (R01175, EC 1.3.3.6, 1.3.8.1, 1.3.8.7). Catalysed by acyl-CoA oxidase: ACOX1, ACOX3; butyryl-CoA dehydrogenase: ACADS (130039129); acyl-CoA dehydrogenase: ACADM (130031558); short-chain 2-methylacyl-CoA dehydrogenase: ACADSB (130029610).
- alpha-D-Glucose <=> beta-D-Glucose (R01602, EC 5.1.3.3). Catalysed by aldose 1-epimerase: GALM (130038788).
- beta-D-Glucose <=> beta-D-Glucose 6-phosphate. ATP + beta-D-Glucose <=> ADP + beta-D-Glucose 6-phosphate (R01600, EC 2.7.1.1, 2.7.1.2). Catalysed by hexokinase: HK3, HK1, HKDC1, HK2; glucokinase: GCK.
- beta-D-Glucose <=> beta-D-Glucose 6-phosphate. beta-D-Glucose + ADP <=> beta-D-Glucose 6-phosphate + AMP (R09086, EC 2.7.1.147). Catalysed by ADP-dependent glucokinase: ADPGK (130036816).
- alpha-D-Glucose <=> alpha-D-Glucose 6-phosphate. ATP + alpha-D-Glucose <=> ADP + alpha-D-Glucose 6-phosphate (R01786, EC 2.7.1.1, 2.7.1.2). Catalysed by hexokinase: HK3, HK1, HKDC1, HK2; glucokinase: GCK.
- (S)-3-Hydroxybutanoyl-CoA <=> Acetoacetyl-CoA. (S)-3-Hydroxybutanoyl-CoA + NAD+ <=> Acetoacetyl-CoA + NADH + H+ (R01975, EC 1.1.1.35). Catalysed by 3-hydroxyacyl-CoA dehydrogenase: HADH (130023660); enoyl-CoA hydratase / 3-hydroxyacyl-CoA dehydrogenase / 3,2-trans-enoyl-CoA isomerase: EHHADH (130030528).
- 2-Hexaprenyl-3-methyl-5-hydroxy-6-methoxy-1,4-benzoquinone <=> Ubiquinone-6. 2-Hexaprenyl-3-methyl-5-hydroxy-6-methoxy-1,4-benzoquinone + S-Adenosyl-L-methionine <=> Ubiquinone-6 + S-Adenosyl-L-homocysteine (R02175, EC 2.1.1.64). Catalysed by polyprenyldihydroxybenzoate methyltransferase / 3-demethylubiquinol 3-O-methyltransferase: COQ3.
- Bilirubin <=> Bilirubin beta-diglucuronide. 2 UDP-glucuronate + Bilirubin <=> 2 UDP + Bilirubin beta-diglucuronide (R02389, EC 2.4.1.17). Catalysed by glucuronosyltransferase: 130020615, 130020616, UGT2A2 (130020724), 130020771, 130020772, 130030107, 130030114, 130030285, 130030449, 130030805, 130030888.
- Bilirubin beta-diglucuronide <=> D-Urobilinogen. Bilirubin beta-diglucuronide + 2 H2O + 3 Reduced acceptor <=> D-Urobilinogen + 2 D-Glucuronate + 3 Acceptor (R04979, EC 3.2.1.31). Catalysed by beta-glucuronidase: GUSB (130044969).
- Bilirubin <=> Biliverdin. Bilirubin + NAD+ <=> Biliverdin + NADH + H+ (R02391, EC 1.3.1.24). Catalysed by biliverdin reductase / flavin reductase: BLVRB (130044131).
- Bilirubin <=> Biliverdin. Bilirubin + NADP+ <=> Biliverdin + NADPH + H+ (R02393, EC 1.3.1.24). Catalysed by biliverdin reductase / flavin reductase: BLVRB.
- Prunasin <=> Mandelonitrile. Prunasin + H2O <=> Mandelonitrile + D-Glucose (R02558, EC 3.2.1.21). Catalysed by beta-glucosidase: 130034010.
- Long-chain acyl-CoA <=> Long-chain fatty acid. Long-chain acyl-CoA + H2O <=> Long-chain fatty acid + CoA (R09450, EC 3.1.2.2). Catalysed by acyl-coenzyme A thioesterase 1/2/4: 130041560, 130041561, 130041760; acyl-coenzyme A thioesterase THEM4: THEM4 (130024677); acyl-coenzyme A thioesterase 7: ACOT7 (130033329); acyl-coenzyme A thioesterase THEM5: THEM5 (130023756).
- Long-chain acyl-CoA <=> Long-chain alcohol. Long-chain acyl-CoA + 2 NADPH + 2 H+ <=> Long-chain alcohol + 2 NADP+ + CoA (R10104, EC 1.2.1.84). Catalysed by alcohol-forming fatty acyl-CoA reductase: FAR2 (130017104), FAR1 (130025270).
- Prunasin <=> Amygdalin. Prunasin + D-Glucose <=> Amygdalin + H2O (R02985, EC 3.2.1.21). Catalysed by beta-glucosidase: 130034010.
- (S)-3-Hydroxybutanoyl-CoA <=> Crotonoyl-CoA. (S)-3-Hydroxybutanoyl-CoA <=> Crotonoyl-CoA + H2O (R03026, EC 4.2.1.17). Catalysed by enoyl-CoA hydratase: ECHS1 (130015951); enoyl-CoA hydratase / 3-hydroxyacyl-CoA dehydrogenase / 3,2-trans-enoyl-CoA isomerase: EHHADH; enoyl-CoA hydratase / long-chain 3-hydroxyacyl-CoA dehydrogenase: HADHA (130031643).
- (S)-2-Methylbutanoyl-CoA <=> 2-Methylbut-2-enoyl-CoA. (S)-2-Methylbutanoyl-CoA + Acceptor <=> 2-Methylbut-2-enoyl-CoA + Reduced acceptor (R03172, EC 1.3.8.1, 1.3.8.5, 1.3.8.7). Catalysed by butyryl-CoA dehydrogenase: ACADS; acyl-CoA dehydrogenase: ACADM; short-chain 2-methylacyl-CoA dehydrogenase: ACADSB.
- Links (S)-2-Methylbutanoyl-CoA and CoA. (S)-2-Methylbutanoyl-CoA + Enzyme N6-(dihydrolipoyl)lysine <=> CoA + [Dihydrolipoyllysine-residue (2-methylpropanoyl)transferase] S-(2-methylbutanoyl)dihydrolipoyllysine (R03174, EC 2.3.1.168). Catalysed by 2-oxoisovalerate dehydrogenase E2 component (dihydrolipoyl transacylase): DBT (130015771).
- Lathosterol <=> 5alpha-Cholest-8-en-3beta-ol (R03353, EC 5.3.3.5). Catalysed by cholestenol Delta-isomerase: EBP.
- Calcidiol <=> Vitamin D3. Calcidiol + [Oxidized NADPH---hemoprotein reductase] + H2O <=> Vitamin D3 + [Reduced NADPH---hemoprotein reductase] + Oxygen (R03611, EC 1.14.14.24). Catalysed by vitamin D 25-hydroxylase: 130025220.
- 5-Phosphoribosylamine <=> 5'-Phosphoribosylglycinamide. ATP + 5-Phosphoribosylamine + Glycine <=> ADP + Orthophosphate + 5'-Phosphoribosylglycinamide (R04144, EC 6.3.4.13). Catalysed by phosphoribosylamine--glycine ligase / phosphoribosylglycinamide formyltransferase / phosphoribosylformylglycinamidine cyclo-ligase: GART (130018509).
- 5'-Phosphoribosylglycinamide <=> 5'-Phosphoribosyl-N-formylglycinamide. 10-Formyltetrahydrofolate + 5'-Phosphoribosylglycinamide <=> Tetrahydrofolate + 5'-Phosphoribosyl-N-formylglycinamide (R04325, EC 2.1.2.2). Catalysed by phosphoribosylamine--glycine ligase / phosphoribosylglycinamide formyltransferase / phosphoribosylformylglycinamidine cyclo-ligase: GART.
- 5'-Phosphoribosyl-N-formylglycinamide <=> 2-(Formamido)-N1-(5'-phosphoribosyl)acetamidine. ATP + 5'-Phosphoribosyl-N-formylglycinamide + L-Glutamine + H2O <=> ADP + Orthophosphate + 2-(Formamido)-N1-(5'-phosphoribosyl)acetamidine + L-Glutamate (R04463, EC 6.3.5.3). Catalysed by phosphoribosylformylglycinamidine synthase: PFAS (130024273).
- 2-(Formamido)-N1-(5'-phosphoribosyl)acetamidine <=> Aminoimidazole ribotide. ATP + 2-(Formamido)-N1-(5'-phosphoribosyl)acetamidine <=> ADP + Orthophosphate + Aminoimidazole ribotide (R04208, EC 6.3.3.1). Catalysed by phosphoribosylamine--glycine ligase / phosphoribosylglycinamide formyltransferase / phosphoribosylformylglycinamidine cyclo-ligase: GART.
- 1-(5-Phospho-D-ribosyl)-5-amino-4-imidazolecarboxylate <=> Aminoimidazole ribotide. 1-(5-Phospho-D-ribosyl)-5-amino-4-imidazolecarboxylate <=> Aminoimidazole ribotide + CO2 (R04209, EC 4.1.1.21). Catalysed by phosphoribosylaminoimidazole carboxylase / phosphoribosylaminoimidazole-succinocarboxamide synthase: PAICS (130020741).
- 1-(5-Phospho-D-ribosyl)-5-amino-4-imidazolecarboxylate <=> 1-(5'-Phosphoribosyl)-5-amino-4-(N-succinocarboxamide)-imidazole. ATP + 1-(5-Phospho-D-ribosyl)-5-amino-4-imidazolecarboxylate + L-Aspartate <=> ADP + Orthophosphate + 1-(5'-Phosphoribosyl)-5-amino-4-(N-succinocarboxamide)-imidazole (R04591, EC 6.3.2.6). Catalysed by phosphoribosylaminoimidazole carboxylase / phosphoribosylaminoimidazole-succinocarboxamide synthase: PAICS.
- 1-(5'-Phosphoribosyl)-5-amino-4-(N-succinocarboxamide)-imidazole <=> 1-(5'-Phosphoribosyl)-5-amino-4-imidazolecarboxamide. 1-(5'-Phosphoribosyl)-5-amino-4-(N-succinocarboxamide)-imidazole <=> Fumarate + 1-(5'-Phosphoribosyl)-5-amino-4-imidazolecarboxamide (R04559, EC 4.3.2.2). Catalysed by adenylosuccinate lyase: ADSL (130044794).
- 1-(5'-Phosphoribosyl)-5-amino-4-imidazolecarboxamide <=> 1-(5'-Phosphoribosyl)-5-formamido-4-imidazolecarboxamide. 10-Formyltetrahydrofolate + 1-(5'-Phosphoribosyl)-5-amino-4-imidazolecarboxamide <=> Tetrahydrofolate + 1-(5'-Phosphoribosyl)-5-formamido-4-imidazolecarboxamide (R04560, EC 2.1.2.3). Catalysed by phosphoribosylaminoimidazolecarboxamide formyltransferase / IMP cyclohydrolase: ATIC.
- (2S,3S)-3-Hydroxy-2-methylbutanoyl-CoA <=> 2-Methylacetoacetyl-CoA. (2S,3S)-3-Hydroxy-2-methylbutanoyl-CoA + NAD+ <=> 2-Methylacetoacetyl-CoA + NADH + H+ (R04203, EC 1.1.1.178, 1.1.1.35). Catalysed by 3-hydroxyacyl-CoA dehydrogenase: HADH; enoyl-CoA hydratase / 3-hydroxyacyl-CoA dehydrogenase / 3,2-trans-enoyl-CoA isomerase: EHHADH; 3-hydroxyacyl-CoA dehydrogenase / 3-hydroxy-2-methylbutyryl-CoA dehydrogenase: HSD17B10 (130038186).
- (2S,3S)-3-Hydroxy-2-methylbutanoyl-CoA <=> 2-Methylbut-2-enoyl-CoA. (2S,3S)-3-Hydroxy-2-methylbutanoyl-CoA <=> 2-Methylbut-2-enoyl-CoA + H2O (R04204, EC 4.2.1.17). Catalysed by enoyl-CoA hydratase: ECHS1; enoyl-CoA hydratase / 3-hydroxyacyl-CoA dehydrogenase / 3,2-trans-enoyl-CoA isomerase: EHHADH; enoyl-CoA hydratase / long-chain 3-hydroxyacyl-CoA dehydrogenase: HADHA.
- Lathosterol <=> 7-Dehydrocholesterol. Lathosterol + 2 Ferrocytochrome b5 + Oxygen + 2 H+ <=> 7-Dehydrocholesterol + 2 Ferricytochrome b5 + 2 H2O (R07215, EC 1.14.19.20). Catalysed by Delta7-sterol 5-desaturase: SC5D.
- 1,7-Dimethylxanthine <=> Caffeine. Caffeine + NADPH + Oxygen + H+ <=> 1,7-Dimethylxanthine + NADP+ + Formaldehyde + H2O (R07939, EC 1.14.14.1). Catalysed by cytochrome P450 family 1 subfamily A2: 130036863.
- 1,7-Dimethylxanthine <=> 1,7-Dimethyluric acid. 1,7-Dimethylxanthine + Oxygen + H2O <=> 1,7-Dimethyluric acid + Hydrogen peroxide (R07977, EC 1.17.3.2). Catalysed by xanthine dehydrogenase/oxidase: XDH (130032736).
- alpha-D-Glucose <=> alpha-D-Glucose 6-phosphate. alpha-D-Glucose + ADP <=> alpha-D-Glucose 6-phosphate + AMP (R09085, EC 2.7.1.147). Catalysed by ADP-dependent glucokinase: ADPGK.
- Very-long-chain (3R)-3-hydroxyacyl-CoA <=> Very-long-chain 3-oxoacyl-CoA. Very-long-chain (3R)-3-hydroxyacyl-CoA + NADP+ <=> Very-long-chain 3-oxoacyl-CoA + NADPH + H+ (R10826, EC 1.1.1.330). Catalysed by 17beta-estradiol 17-dehydrogenase / very-long-chain 3-oxoacyl-CoA reductase: HSD17B12 (130040804).
- Very-long-chain (3R)-3-hydroxyacyl-CoA <=> Very-long-chain trans-2,3-dehydroacyl-CoA. Very-long-chain (3R)-3-hydroxyacyl-CoA <=> Very-long-chain trans-2,3-dehydroacyl-CoA + H2O (R10827, EC 4.2.1.134). Catalysed by very-long-chain (3R)-3-hydroxyacyl-CoA dehydratase: HACD1 (130024043), HACD4 (130026453), HACD2 (130035953), HACD3 (130035997).
- Very-long-chain trans-2,3-dehydroacyl-CoA <=> Very-long-chain acyl-CoA. Very-long-chain acyl-CoA + NADP+ <=> Very-long-chain trans-2,3-dehydroacyl-CoA + NADPH + H+ (R10828, EC 1.3.1.93). Catalysed by very-long-chain enoyl-CoA reductase: TECR (130028651).
- UDP-glucose <=> D-Glucose 1-phosphate. UDP-glucose + H2O <=> UMP + D-Glucose 1-phosphate (R00287, EC 3.6.1.9). Catalysed by ectonucleotide pyrophosphatase/phosphodiesterase family member 1/3: ENPP1 (130034701), ENPP3 (130034754).
- UDP-glucose <=> D-Glucose 1-phosphate. UTP + D-Glucose 1-phosphate <=> Diphosphate + UDP-glucose (R00289, EC 2.7.7.9). Catalysed by UTP--glucose-1-phosphate uridylyltransferase: UGP2 (130037993).
- UDP-glucose <=> Amylose. UDP-glucose + Amylose <=> UDP + Amylose (R00292, EC 2.4.1.11). Catalysed by glycogen synthase: GYS2 (130042461), GYS1 (130043572); glycogenin: GYG2 (130017878), GYG1 (130030405).
- D-Fructose <=> D-Fructose 6-phosphate. ATP + D-Fructose <=> ADP + D-Fructose 6-phosphate (R00760, EC 2.7.1.1). Catalysed by hexokinase: HK3, HK1, HKDC1, HK2.
- Sucrose <=> D-Fructose. Sucrose + H2O <=> D-Fructose + D-Glucose (R00801, EC 3.2.1.10, 3.2.1.20, 3.2.1.48). Catalysed by sucrase-isomaltase: SI (130019957); maltase-glucoamylase: 130032398, 130032401, MGAM (130032405); lysosomal alpha-glucosidase: GAA (130024928); neutral alpha-glucosidase C: GANC (130041967).
- (S)-3-Methyl-2-oxopentanoic acid + Enzyme N6-(lipoyl)lysine <=> [Dihydrolipoyllysine-residue (2-methylpropanoyl)transferase] S-(2-methylbutanoyl)dihydrolipoyllysine + CO2 (R04225, EC 1.2.4.4). Catalysed by 2-oxoisovalerate dehydrogenase E1 component subunit alpha: BCKDHA (130044164); 2-oxoisovalerate dehydrogenase E1 component subunit beta: BCKDHB (130019103).
- Episterol + 2 Ferrocytochrome b5 + Oxygen + 2 H+ <=> 5,7,24(28)-Ergostatrienol + 2 Ferricytochrome b5 + 2 H2O (R07505). Catalysed by Delta7-sterol 5-desaturase: SC5D.
- Enzyme N6-(dihydrolipoyl)lysine + NAD+ <=> Enzyme N6-(lipoyl)lysine + NADH + H+ (R07618, EC 1.8.1.4). Catalysed by dihydrolipoyl dehydrogenase: DLD.

## Other genes on the map
- PDHX (130043435): dihydrolipoamide dehydrogenase-binding protein of pyruvate dehydrogenase complex [K13997]
- BPNT2 (130042663): (RefSeq) Golgi-resident adenosine 3',5'-bisphosphate 3'-phosphatase [K15759; EC 3.1.3.7]

Name of this pathway: Biosynthesis of secondary metabolites - Sorex fumeus (smoky shrew)
KEGG pathway sfum01110

## Modules complete in this genome
- C10-C20 isoprenoid biosynthesis, non-plant eukaryotes (M00367)
- C5 isoprenoid biosynthesis, mevalonate pathway (M00095)
- Heme biosynthesis, animals and fungi, glycine => heme (M00868)
